A KEGG organism pathway
Organism: Megalobrama amblycephala (Wuchang bream) (Eukaryotes > Animals > Fishes > Cypriniformes)
Derived from the reference map by orthology, which does not show that the pathway is active here.

Reaction sequence 1
1. Oxaloacetate + Acetyl-CoA => Citrate. Citrate + CoA <=> Acetyl-CoA + H2O + Oxaloacetate (R00351, EC 2.3.3.1). Catalysed by citrate synthase: cs (125259551).
2. Citrate => Isocitrate. Citrate <=> cis-Aconitate + H2O (R01325, EC 4.2.1.3). Catalysed by aconitate hydratase: aco2 (125255328), aco1 (125265217). Then: Isocitrate <=> cis-Aconitate + H2O (R01900, EC 4.2.1.3). Catalysed by aconitate hydratase: aco2, aco1. Alternatively: Citrate <=> Isocitrate (R01324, EC 4.2.1.3). Catalysed by aconitate hydratase: aco2, aco1.
3. Isocitrate => 2-Oxoglutarate. Isocitrate + NADP+ <=> Oxalosuccinate + NADPH + H+ (R01899, EC 1.1.1.42). Catalysed by isocitrate dehydrogenase: idh2 (125254812), idh1 (125270263). Then: Oxalosuccinate <=> 2-Oxoglutarate + CO2 (R00268, EC 1.1.1.42). Catalysed by isocitrate dehydrogenase: idh2, idh1. Alternatively: Isocitrate + NADP+ <=> 2-Oxoglutarate + CO2 + NADPH + H+ (R00267, EC 1.1.1.42). Catalysed by isocitrate dehydrogenase: idh2, idh1. Alternatively: Isocitrate + NAD+ <=> 2-Oxoglutarate + CO2 + NADH + H+ (R00709, EC 1.1.1.41). Catalysed by isocitrate dehydrogenase (NAD+): idh3a (125247526), idh3b (125252251), 125260426, idh3g (125260817).

Further reactions
  3-Methyl-2-oxobutanoic acid <=> L-Valine. L-Valine + 2-Oxoglutarate <=> 3-Methyl-2-oxobutanoic acid + L-Glutamate (R01214, EC 2.6.1.42). Catalysed by branched-chain amino acid aminotransferase: bcat1 (125244734), bcat2 (125276271).
  (S)-3-Methyl-2-oxopentanoic acid <=> L-Isoleucine. L-Isoleucine + 2-Oxoglutarate <=> (S)-3-Methyl-2-oxopentanoic acid + L-Glutamate (R02199, EC 2.6.1.42). Catalysed by branched-chain amino acid aminotransferase: bcat1, bcat2.
  L-Glutamate => N-Acetyl-L-glutamate. Acetyl-CoA + L-Glutamate <=> CoA + N-Acetyl-L-glutamate (R00259, EC 2.3.1.1). Catalysed by N-acetylglutamate synthase: nags (125272799).
  N-Acetylornithine => L-Ornithine. N-Acetylornithine + H2O <=> Acetate + L-Ornithine (R00669, EC 3.5.1.14). Catalysed by aminoacylase: 125255195.
  2-Oxoglutarate <=> L-Glutamate. L-Alanine + 2-Oxoglutarate <=> Pyruvate + L-Glutamate (R00258, EC 2.6.1.2). Catalysed by alanine transaminase: gpt (125250096), 125250448, gpt2 (125264919), si:ch211-217a12.1 (125265716), gptl (125278574).
  Links 2-Oxoglutarate + L-Phenylalanine and L-Glutamate + Phenylpyruvate. L-Phenylalanine + 2-Oxoglutarate <=> Phenylpyruvate + L-Glutamate (R00694, EC 2.6.1.1). Catalysed by aspartate aminotransferase, cytoplasmic: got1 (125277228), got1l1 (125279495); aspartate aminotransferase, mitochondrial: got2a (125253837), got2b (125265077).
  Links 2-Oxoglutarate + L-Tyrosine and L-Glutamate + 3-(4-Hydroxyphenyl)pyruvate. L-Tyrosine + 2-Oxoglutarate <=> 3-(4-Hydroxyphenyl)pyruvate + L-Glutamate (R00734, EC 2.6.1.1). Catalysed by aspartate aminotransferase, cytoplasmic: got1, got1l1; aspartate aminotransferase, mitochondrial: got2a, got2b.
  2-Oxoglutarate => Succinyl-CoA. 2-Oxoglutarate + CoA + NAD+ <=> Succinyl-CoA + CO2 + NADH + H+ (R08549, EC 1.2.1.105). Catalysed by 2-oxoglutarate dehydrogenase E1 component: ogdhb (125262415), ogdhl (125276991), ogdha (125279459); dihydrolipoyl dehydrogenase: dldh (125247375); 2-oxoglutarate dehydrogenase E2 component (dihydrolipoamide succinyltransferase): dlst (125268106).
  2-Oxoadipate => Glutaryl-CoA. 2-Oxoadipate + CoA + NAD+ <=> Glutaryl-CoA + CO2 + NADH + H+ (R01933, EC 1.2.1.-). Catalysed by dihydrolipoyl dehydrogenase: dldh; 2-oxoglutarate dehydrogenase E2 component (dihydrolipoamide succinyltransferase): dlst; 2-oxoadipate dehydrogenase E1 component: dhtkd1 (125246798).
  2-Oxoadipate <=> L-2-Aminoadipate. L-2-Aminoadipate + 2-Oxoglutarate <=> 2-Oxoadipate + L-Glutamate (R01939, EC 2.6.1.39). Catalysed by kynurenine/2-aminoadipate aminotransferase: aadat (125265377).
  Pyruvate => Acetyl-CoA. Pyruvate + CoA + NAD+ <=> Acetyl-CoA + CO2 + NADH + H+ (R00209, EC 1.2.1.104). Catalysed by pyruvate dehydrogenase E1 component subunit alpha: pdha1b (125257581), pdha1a (125266615); pyruvate dehydrogenase E1 component subunit beta: pdhb (125263611); dihydrolipoyl dehydrogenase: dldh; pyruvate dehydrogenase E2 component (dihydrolipoyllysine-residue acetyltransferase): dlat (125253482).
  3-Methyl-2-oxobutanoic acid => 2-Methylpropanoyl-CoA. 3-Methyl-2-oxobutanoic acid + CoA + NAD+ <=> 2-Methylpropanoyl-CoA + CO2 + NADH + H+ (R01210, EC 1.2.1.25). Catalysed by 2-oxoisovalerate dehydrogenase E1 component subunit alpha: bckdha (125254186); 2-oxoisovalerate dehydrogenase E1 component subunit beta: bckdhb (125242998); dihydrolipoyl dehydrogenase: dldh; 2-oxoisovalerate dehydrogenase E2 component (dihydrolipoyl transacylase): 125251082, dbt (125251361).
  2-Oxobutanoate <=> (S)-2-Aminobutanoate. (S)-2-Aminobutanoate + 2-Oxoglutarate <=> 2-Oxobutanoate + L-Glutamate (R10991, EC 2.6.1.42). Catalysed by branched-chain amino acid aminotransferase: bcat1, bcat2.
  2-Oxobutanoate <=> (S)-2-Aminobutanoate. L-Alanine + 2-Oxobutanoate <=> Pyruvate + (S)-2-Aminobutanoate (R10992, EC 2.6.1.44). Catalysed by alanine-glyoxylate transaminase / (R)-3-amino-2-methylpropionate-pyruvate transaminase: agxt2 (125252092).
  (S)-3-Methyl-2-oxopentanoic acid => (S)-2-Methylbutanoyl-CoA. (S)-3-Methyl-2-oxopentanoic acid + CoA + NAD+ <=> (S)-2-Methylbutanoyl-CoA + CO2 + NADH + H+ (R03171, EC 1.2.1.25). Catalysed by 2-oxoisovalerate dehydrogenase E1 component subunit alpha: bckdha; 2-oxoisovalerate dehydrogenase E1 component subunit beta: bckdhb; dihydrolipoyl dehydrogenase: dldh; 2-oxoisovalerate dehydrogenase E2 component (dihydrolipoyl transacylase): 125251082, dbt.
  Oxaloacetate <=> L-Aspartate. L-Aspartate + 2-Oxoglutarate <=> Oxaloacetate + L-Glutamate (R00355, EC 2.6.1.1). Catalysed by aspartate aminotransferase, cytoplasmic: got1, got1l1; aspartate aminotransferase, mitochondrial: got2a, got2b.
  4-Methyl-2-oxopentanoate <=> L-Leucine. L-Leucine + 2-Oxoglutarate <=> 4-Methyl-2-oxopentanoate + L-Glutamate (R01090, EC 2.6.1.42). Catalysed by branched-chain amino acid aminotransferase: bcat1, bcat2.
  4-Methyl-2-oxopentanoate => 3-Methylbutanoyl-CoA. 4-Methyl-2-oxopentanoate + CoA + NAD+ <=> 3-Methylbutanoyl-CoA + CO2 + NADH + H+ (R01651, EC 1.2.1.25). Catalysed by 2-oxoisovalerate dehydrogenase E1 component subunit alpha: bckdha; 2-oxoisovalerate dehydrogenase E1 component subunit beta: bckdhb; dihydrolipoyl dehydrogenase: dldh; 2-oxoisovalerate dehydrogenase E2 component (dihydrolipoyl transacylase): 125251082, dbt.
  L-Alanine <=> Pyruvate. L-Alanine + Glyoxylate <=> Pyruvate + Glycine (R00369, EC 2.6.1.44). Catalysed by alanine-glyoxylate transaminase / (R)-3-amino-2-methylpropionate-pyruvate transaminase: agxt2; alanine-glyoxylate transaminase / serine-glyoxylate transaminase / serine-pyruvate transaminase: agxtb (125250772), agxta (125273884).
  Links 2-Oxo-5-methylthiopentanoic acid and Homomethionine. 2-Oxo-5-methylthiopentanoic acid + L-Amino acid <=> Homomethionine + 2-Oxo acid (R08622, EC 2.6.1.-). Catalysed by branched-chain amino acid aminotransferase: bcat1, bcat2.
  Links 2-Oxo-6-methylthiohexanoic acid and Dihomomethionine. 2-Oxo-6-methylthiohexanoic acid + L-Amino acid <=> Dihomomethionine + 2-Oxo acid (R08626, EC 2.6.1.-). Catalysed by branched-chain amino acid aminotransferase: bcat1, bcat2.

This pathway is 2-Oxocarboxylic acid metabolism - Megalobrama amblycephala (Wuchang bream).
KEGG pathway mamb01210
Class: Pathway map

2-Oxocarboxylic acids, also called 2-oxo acids and alpha-keto acids, are the most elementary set of metabolites that includes pyruvate (2-oxopropanoate), 2-oxobutanoate, oxaloacetate (2-oxosuccinate) and 2-oxoglutarate. This diagram illustrates the architecture of chain extension and modification reaction modules for 2-oxocarboxylic acids. The chain extension module RM001 is a tricarboxylic pathway where acetyl-CoA derived carbon is used to extend the chain length by one. The chain modification modules RM002 (including RM032) and RM033, together with a reductive amination step (RC00006 or RC00036), generate basic and branched-chain amino acids, respectively. The modification module RM030 is used in the biosynthesis of glucosinolates, a class of plant secondary metabolites, for conversion to oxime followed by addition of thio-glucose moiety. Furthermore, the chain extension from 2-oxoadipate to 2-oxosuberate is followed by coenzyme B biosynthesis in methonogenic archaea.

Modules complete in this genome
  Lysine degradation, lysine => saccharopine => acetoacetyl-CoA (M00032)
  Citrate cycle, first carbon oxidation, oxaloacetate => 2-oxoglutarate (M00010)
  Citrate cycle, second carbon oxidation, 2-oxoglutarate => oxaloacetate (M00011)
  Pyruvate oxidation, pyruvate => acetyl-CoA (M00307)

Related pathways
  Citrate cycle (TCA cycle); Arginine biosynthesis; Alanine, aspartate and glutamate metabolism; Glycine, serine and threonine metabolism; Cysteine and methionine metabolism; Valine, leucine and isoleucine biosynthesis; Lysine degradation; Pyruvate metabolism; Propanoate metabolism
